# De Novo Triacylglycerol Biosynthesis TG(20:2(11Z,14Z)/22:0/22:6(4Z,7Z,10Z,13Z,16Z,19Z)) (SMP0091826, PW092847)

Organism: Rattus norvegicus
Category: Metabolic

## Reactions
1. NADH + Dihydroxyacetone phosphate + Hydrogen Ion => NAD + Glycerol 3-phosphate; catalysed by Glycerol-3-phosphate dehydrogenase [NAD(+)], cytoplasmic (Gpd1l)
2. Eicosadienoyl-CoA + Glycerol 3-phosphate => Coenzyme A + LPA(20:2(11Z,14Z)/0:0); catalysed by Glycerol-3-phosphate acyltransferase 2, mitochondrial (Gpat2)
3. Transport: LPA(20:2(11Z,14Z)/0:0) [Mitochondrial Outer Membrane] => LPA(20:2(11Z,14Z)/0:0) [Endoplasmic Reticulum Membrane]
4. Docosanoyl-CoA + LPA(20:2(11Z,14Z)/0:0) => Coenzyme A + PA(20:2(11Z,14Z)/22:0); catalysed by 1-acylglycerol-3-phosphate O-acyltransferase 1
5. Water + PA(20:2(11Z,14Z)/22:0) => DG(20:2(11Z,14Z)/22:0/0:0) + Phosphate; catalysed by Lipin 2
6. Docosahexaenoyl-CoA + DG(20:2(11Z,14Z)/22:0/0:0) => Coenzyme A + TG(20:2(11Z,14Z)/22:0/22:6(4Z,7Z,10Z,13Z,16Z,19Z)); catalysed by Diacylglycerol O-acyltransferase (Dgat1)

## Linked pathways
Glycolysis via Dihydroxyacetone phosphate

## Proteins
Glycerol-3-phosphate dehydrogenase [NAD(+)] (Gpd1l, D3ZAP9); Glycerol-3-phosphate acyltransferase 2, mitochondrial (Gpat2, D3ZI76); 1-acylglycerol-3-phosphate O-acyltransferase 1; Lipin 2; Diacylglycerol O-acyltransferase 1 (Dgat1, Q9ERM3)

## Metabolites
Coenzyme A; DG(20:2(11Z,14Z)/22:0/0:0); Dihydroxyacetone phosphate; Docosahexaenoyl-CoA; Docosanoyl-CoA; Eicosadienoyl-CoA; Glycerol 3-phosphate; Hydrogen Ion; LPA(20:2(11Z,14Z)/0:0); NAD; NADH; PA(20:2(11Z,14Z)/22:0); Phosphate; TG(20:2(11Z,14Z)/22:0/22:6(4Z,7Z,10Z,13Z,16Z,19Z)); Water

## Description
A triglyceride (TG, triacylglycerol, TAG, or triacylglyceride) is an ester derived from glycerol and three fatty acids. Triglycerides are the main constituents of body fat in humans and other animals, as well as vegetable fat. They are also present in the blood to enable the bidirectional transference of adipose fat and blood glucose from the liver, and are a major component of human skin oils (Wikipedia). De novo biosynthesis of triglycerides is also known as the phosphatidic acid pathway, and it is mainly associated with the liver and adipose tissue. All membrane-localized enzymes are coloured dark green in the image. First, dihydroxyacetone phosphate (or glycerone phosphate) from glycolysis is used by the cytosolic enzyme glycerol-3-phosphate dehydrogenase [NAD(+)] to synthesize sn-glycerol 3-phosphate. Second, the mitochondrial outer membrane enzyme glycerol-3-phosphate acyltransferase esterifies an acyl-group to the sn-1 position of sn-glycerol 3-phosphate to form 1-acyl-sn-glycerol 3-phosphate (lysophosphatidic acid or LPA). The next three steps are localized to the endoplasmic reticulum membrane. The enzyme 1-acyl-sn-glycerol-3-phosphate acyltransferase converts LPA into phosphatidic acid (1,2-diacyl-sn-glycerol 3-phosphate) by esterifying an acyl-group to the sn-2 position of the glycerol backbone. Next, magnesium-dependent phosphatidate phosphatase catalyzes the conversion of phosphatidic acid into diacylglycerol. Last, the enzyme diacylglycerol O-acyltransferase synthesizes triacylglycerol from diacylglycerol and a fatty acyl-CoA.